Cardiolipin Biosynthesis CL(16:0/18:1(9Z)/16:0/18:1(9Z)) (SMP0669197)

Organism: Escherichia coli (strain ATCC 8739 / DSM 1576 / Crooks)
Category: Metabolite Pathway / Metabolic
Propagated by homology from SMP0641438

Description:
Phospholipids are membrane components in E. coli. The major phospholipids of E. coli are phosphatidylethanolamine, phosphatidylglycerol, and cardiolipin. All phospholipids contain sn-glycerol-3-phosphate esterified with fatty acids at the sn-1 and sn-2 positions. The reaction starts from a glycerone phosphate (dihydroxyacetone phosphate) produced in glycolysis. The glycerone phosphate is transformed into an sn-glycerol 3-phosphate (glycerol 3 phosphate) by NADPH-driven glycerol-3-phosphate dehydrogenase. sn-Glycerol 3-phosphate is transformed to a 1-acyl-sn-glycerol 3-phosphate (lysophosphatidic acid). This can be achieved by an sn-glycerol-3-phosphate acyltransferase that interacts either with a long-chain acyl-CoA or with an acyl-[acp]. The 1-acyl-sn-glycerol 3-phosphate is transformed into a 1,2-diacyl-sn-glycerol 3-phosphate (phosphatidic acid) through a 1-acylglycerol-3-phosphate O-acyltransferase. This compound is then converted into a CPD-diacylglycerol through a CTP phosphatidate cytididyltransferase. CPD-diacylglycerol can be transformed either into an L-1-phosphatidylserine or an L-1-phosphatidylglycerol-phosphate through a phosphatidylserine synthase or a phosphatidylglycerophosphate synthase, respectively. The L-1-phosphatidylserine transforms into L-1-phosphatidylethanolamine through a phosphatidylserine decarboxylase. On the other hand, L-1-phosphatidylglycerol-phosphate gets transformed into an L-1-phosphatidyl-glycerol through a phosphatidylglycerophosphatase. These 2 products combine to produce a cardiolipin and an ethanolamine. The L-1 phosphatidyl-glycerol can also interact with cardiolipin synthase resulting in a glycerol and a cardiolipin.

References:
PMID 8041620, PMID 9278503, PMID 16738553, PMID 10074094, PMID 6251087, PMID 6997313, PMID 1557036, PMID 2995358, PMID 2002065, PMID 9205837, PMID 3042771, PMID 7610040